SRR9220434.asm1 (Gibbons-Lab/2021_microbiome_course_data): Sterol Biosynthesis
Organism: an organism or community that the file does not name
4 reactions and 1 gene.
The model file names no subsystems; reactions are grouped by the subsystem or pathway that their identifiers have in BiGG, VMH, KEGG or MetaCyc, so a group may be only a fragment of its pathway.

- CoA + R Mevalonate + 2 NADP+ <=> 2 H+ + Hydroxymethylglutaryl CoA + 2 NADPH in the cytosol. Hydroxymethylglutaryl CoA reductase (EC 1.1.1.34), no gene assigned.
- ATP + R Mevalonate => R 5 Phosphomevalonate + ADP + H+ in the cytosol. Mevalonate kinase  atp (EC 2.7.1.36), encoded by k141_20_44.
- R 5 Phosphomevalonate + ATP => R 5 Diphosphomevalonate + ADP in the cytosol. Phosphomevalonate kinase (EC 2.7.4.2), no gene assigned.
- R 5 Diphosphomevalonate + ATP => ADP + CO2 + Isopentenyl diphosphate + Phosphate in the cytosol. Diphosphomevalonate decarboxylase (EC 4.1.1.33), no gene assigned.